Valine, leucine and isoleucine degradation in Phocaeicola salanitronis DSM 18170
Subsystem of KBase model GCF_000190575.1, a genome-scale metabolic model of Phocaeicola salanitronis DSM 18170. It holds 5 reactions and 4 genes.
The model file names no subsystems; reactions are grouped by the subsystem or pathway that their identifiers have in BiGG, VMH, KEGG or MetaCyc, so a group may be only a fragment of its pathway.

1. L-Isoleucine:2-oxoglutarate aminotransferase, EC 2.6.1.42
   2-Oxoglutarate + L-Isoleucine <=> L-Glutamate + 3MOP  (cytosol)
   Genes: BACSA_RS16760

2. L-Valine:2-oxoglutarate aminotransferase, EC 2.6.1.42, 2.6.1.6
   2-Oxoglutarate + L-Valine <=> L-Glutamate + 3-Methyl-2-oxobutanoate  (cytosol)
   Genes: BACSA_RS16760

3. L-Leucine:2-oxoglutarate aminotransferase, EC 2.6.1.42, 2.6.1.6, 2.6.1.67
   2-Oxoglutarate + L-Leucine <=> L-Glutamate + 4MOP  (cytosol)
   Genes: BACSA_RS16760

4. Methylmalonyl-CoA epimerase, EC 5.1.99.1
   L-methylmalonyl-CoA <=> D-methylmalonyl-CoA  (cytosol)
   Genes: BACSA_RS14765

5. (R)-Methylmalonyl-CoA CoA-carbonylmutase, EC 5.4.99.2
   L-methylmalonyl-CoA <=> Succinyl-CoA  (cytosol)
   Genes: BACSA_RS02790 and BACSA_RS02800

Genes: BACSA_RS16760, BACSA_RS14765, BACSA_RS02790, BACSA_RS02800